HOP92 (SysBioChalmers/EnzymeConstrained_humanModels): Purine metabolism
Organism: Homo sapiens
86 reactions and 95 genes.

- ADP + H2O -> AMP + H+ + Pi in the cytosol. HMR_3998 (EC 3.6.1.5, 3.6.1.6), encoded by ENTPD3 or CANT1 or ENTPD5 or ENTPD4 or ENTPD6. PMID 11278936.
- ATP -> cAMP + PPi in the cytosol. HMR_4000 (EC 4.6.1.1, 4.6.1.2), encoded by (GUCY1B1 and GUCY1A1) or ADCY7 or ADCY3 or NPR2 or ADCY9 or ADCY1 or ADCY6. PMID 10966920, 15659711.
- cAMP + H2O -> AMP + H+ in the cytosol. HMR_4014 (EC 3.1.4.17), encoded by PDE4A or PDE8A or ENSG00000112541 or PDE4D or IL18BP or PDE5A or PDE6D or PDE9A or PDE7B or PDE4B or PDE6G or PDE2A or PDE7A. PMID 10441464, 11368177, 14604994, 17324123, 3007144.
- 2 ADP <-> AMP + ATP in the cytosol. HMR_4002 (EC 2.7.4.3), encoded by AK2 or AK6 or AK1 or AK7 or AK3 or AK9 or AK4 or TAF9. PMID 16798851, 1969292, 211388, 6182143, 6244157.
- 2 ADP <-> AMP + ATP in the mitochondria. HMR_4004 (EC 2.7.4.3), encoded by AK2 or AK6 or AK1 or AK7 or AK3 or AK9 or AK4 or TAF9. PMID 16798851, 1969292, 211388, 6182143, 6244157.
- AMP + H2O -> adenosine + Pi in the cytosol. HMR_4010 (EC 3.1.3.5), encoded by NT5C2 or NT5C3A or NT5C or NT5E or NT5C3B or RBAK or NT5M. PMID 1550832.
- adenosine + ATP -> ADP + AMP + H+ in the cytosol. HMR_4012 (EC 2.7.1.20, 2.7.1.74), encoded by ADK or DCK. PMID 132087, 3030413, 6315069.
- adenosine + H2O -> inosine + NH3 in the cytosol. HMR_4481 (EC 3.5.4.4), encoded by ADA. PMID 15016824.
- inosine + Pi <-> hypoxanthine + ribose-1-phosphate in the cytosol. HMR_4574 (EC 2.4.2.1), encoded by PNP. PMID 2301, 37803.
- IMP + PPi <-> hypoxanthine + PRPP in the cytosol. HMR_4418 (EC 2.4.2.8), encoded by HPRT1. PMID 16861950.
- 2-deoxy-D-ribose-1-phosphate + hypoxanthine <-> deoxyinosine + Pi in the cytosol. HMR_4709 (EC 2.4.2.1, 2.4.2.4), encoded by TYMP or PNP. PMID 2301, 37803.
- AMP + PPi <-> adenine + PRPP in the cytosol. HMR_4085 (EC 2.4.2.7), encoded by APRT. PMID 6778226, 692402.
- 2-deoxy-D-ribose-1-phosphate + adenine <-> deoxyadenosine + Pi in the cytosol. HMR_4695 (EC 2.4.2.1, 2.4.2.4), encoded by TYMP or PNP. PMID 2301, 37803.
- deoxyadenosine + H2O -> deoxyinosine + NH3 in the cytosol. HMR_4694 (EC 3.5.4.4), encoded by ADA. PMID 12381379, 4625871, 9388.
- glutamine + H2O + PRPP -> 5-phosphoribosylamine + glutamate + PPi in the cytosol. HMR_4406 (EC 2.4.2.14), encoded by PPAT. PMID 447621, 8380692.
- 5-phosphoribosylamine + ATP + glycine -> ADP + GAR + H+ + Pi in the cytosol. HMR_4799 (EC 6.3.4.13), encoded by GART. PMID 8299947.
- GMP + PPi <-> guanine + PRPP in the cytosol. HMR_4452 (EC 2.4.2.8), encoded by HPRT1. PMID 15178494, 17081813, 7402756.
- 2-deoxy-D-ribose-1-phosphate + guanine <-> deoxyguanosine + Pi in the cytosol. HMR_4603 (EC 2.4.2.1, 2.4.2.4), encoded by TYMP or PNP. PMID 2301, 37803.
- ATP + deoxyguanosine -> ADP + dGMP + H+ in the cytosol. HMR_4600 (EC 2.7.1.113), encoded by DGUOK. PMID 15748706.
- dGMP + H2O -> deoxyguanosine + Pi in the cytosol. HMR_4602 (EC 3.1.3.5), encoded by NT5C2 or NT5C3A or NT5C or NT5E or NT5C3B or RBAK or NT5M. PMID 11690631, 17405878, 6284244, 7999131.
- ADP + dGDP <-> ATP + dGMP in the cytosol. HMR_5353 (EC 2.7.4.8), encoded by GUK1. PMID 164875, 211390, 3024975, 4307347, 5552394.
- guanosine + Pi <-> guanine + ribose-1-phosphate in the cytosol. HMR_4651 (EC 2.4.2.15, 2.4.2.1), encoded by PNP. PMID 2301, 37803.
- Pi + xanthosine <-> ribose-1-phosphate + xanthine in the cytosol. HMR_4663 (EC 2.4.2.1), encoded by PNP. PMID 2301, 37803.
- PRPP + xanthine -> PPi + xanthosine-5-phosphate in the cytosol. HMR_4664 (EC 2.4.2.22), encoded by HPRT1.
- ATP + glutamine + H2O + xanthosine-5-phosphate -> AMP + glutamate + GMP + 2 H+ + PPi in the cytosol. HMR_4046 (EC 6.3.5.2), encoded by GMPS. PMID 3436958, 6260205, 8089153.
- ADP + GDP <-> ATP + GMP in the cytosol. HMR_4020 (EC 2.7.4.8), encoded by GUK1. PMID 8663313.
- GMP + H+ + NADPH -> IMP + NADP+ + NH3 in the cytosol. HMR_4419 (EC 1.7.1.7), encoded by GMPR2 or GMPR. PMID 12009299, 12669231.
- FAICAR <-> H2O + IMP in the cytosol. HMR_4038 (EC 3.5.4.10), encoded by ATIC. PMID 8567683, 9332377.
- H2O + IMP + NAD+ -> H+ + NADH + xanthosine-5-phosphate in the cytosol. HMR_4040 (EC 1.1.1.205), encoded by IMPDH1 or IMPDH2. PMID 4371273.
- ATP + NH3 + xanthosine-5-phosphate -> AMP + GMP + H+ + PPi in the cytosol. HMR_4453 (EC 6.3.4.1), encoded by GMPS. PMID 6260205, 6698284, 7559506, 7706277, 8089153.
- GMP + H2O -> guanosine + Pi in the cytosol. HMR_4449 (EC 3.1.3.5), encoded by NT5C2 or NT5C3A or NT5C or NT5E or NT5C3B or RBAK or NT5M. PMID 10899995.
- H2O + xanthosine-5-phosphate -> Pi + xanthosine in the cytosol. HMR_4705 (EC 3.1.3.5), encoded by NT5C2 or NT5C3A or NT5C or NT5E or NT5C3B or RBAK or NT5M. PMID 11690631, 17405878, 6284244, 7999131.
- aspartate + GTP + IMP -> adenylosuccinate + GDP + 2 H+ + Pi in the cytosol. HMR_4042 (EC 6.3.4.4), encoded by ADSS2 or ADSS1. PMID 1592113.
- AMP + fumarate <-> adenylosuccinate in the cytosol. HMR_4412 (EC 4.3.2.2), encoded by TNRC6B or ADSL. PMID 1872474.
- H2O + IMP -> inosine + Pi in the cytosol. HMR_4417 (EC 3.1.3.5), encoded by NT5C2 or NT5C3A or NT5C or NT5E or NT5C3B or RBAK or NT5M. PMID 11690631, 7999131.
- AMP + H2O -> adenosine + Pi in the extracellular. HMR_4081 (EC 3.1.3.5), encoded by NT5C2 or NT5C3A or NT5C or NT5E or NT5C3B or RBAK or NT5M. PMID 1550832.
- adenosine + H2O -> inosine + NH3 in the extracellular. HMR_4482 (EC 3.5.4.4), encoded by ADA. PMID 15016824.
- AMP + H2O -> adenosine + Pi in the mitochondria. HMR_4082 (EC 3.1.3.5), encoded by NT5C2 or NT5C3A or NT5C or NT5E or NT5C3B or RBAK or NT5M. PMID 1550832.
- GTP -> cGMP + PPi in the cytosol. HMR_4022 (EC 4.6.1.1, 4.6.1.2), encoded by (GUCY1B1 and GUCY1A1) or ADCY7 or ADCY3 or NPR2 or ADCY9 or ADCY1 or ADCY6. PMID 11952099.
- cGMP + H2O -> GMP + H+ in the cytosol. HMR_4048 (EC 3.1.4.17, 3.1.4.35), encoded by PDE4A or PDE8A or ENSG00000112541 or PDE4D or IL18BP or PDE5A or PDE6D or PDE9A or PDE7B or PDE4B or PDE6G or PDE2A or PDE7A. PMID 14604994.
- AMP + H2O -> IMP + NH3 in the cytosol. HMR_4080 (EC 3.5.4.17, 3.5.4.6), encoded by AMPD2 or AMPD3. PMID 12482028, 7034783.
- AMP + PPi <-> adenine + PRPP in the extracellular. HMR_4086 (EC 2.4.2.7), encoded by APRT. PMID 6778226, 692402.
- GDP + H2O -> GMP + H+ + Pi in the extracellular. HMR_4134 (EC 3.6.1.5, 3.6.1.6, 3.6.1.42), encoded by ENTPD3 or CANT1 or ENTPD5 or ENTPD4 or ENTPD6. PMID 8529670.
- GMP + H2O -> guanosine + Pi in the extracellular. HMR_4450 (EC 3.1.3.5), encoded by NT5C2 or NT5C3A or NT5C or NT5E or NT5C3B or RBAK or NT5M. PMID 10899995.
- ADP + GDP <-> ATP + GMP in the mitochondria. HMR_4135 (EC 2.7.4.8), encoded by GUK1. PMID 8663313.
- ADP + GMP + H+ -> ATP + guanosine in the mitochondria. HMR_4451 (EC 2.7.1.73), no gene assigned.
- GTP + H2O -> GMP + H+ + PPi in the cytosol. HMR_4168 (EC 3.6.1.19, 3.6.1.8), encoded by ITPA. PMID 11278832, 4310599.
- GDP + H+ + PEP -> GTP + pyruvate in the cytosol. HMR_4171 (EC 2.7.1.40), encoded by PKM. PMID 1009117, 7154942.
- H2O + ITP -> H+ + IDP + Pi in the extracellular. HMR_4290 (EC 3.6.1.5), encoded by ENTPD3. PMID 15652174, 16752921, 17095758.
- glucose + ITP -> glucose-6-phosphate + H+ + IDP in the cytosol. HMR_4486 (EC 2.7.1.1), encoded by HKDC1 or HK1 or HK2. PMID 16906315, 7061426, 7150652, 8717435.
- ADP + ITP <-> ATP + IDP in the cytosol. HMR_4291 (EC 2.7.4.6), encoded by NME1-NME2 or NME3 or NME4 or NME7 or NME6 or NME1 or NME2. PMID 11768308.
- fructose + ITP -> fructose-6-phosphate + H+ + IDP in the cytosol. HMR_4488 (EC 2.7.1.1), encoded by HKDC1 or HK1 or HK2. PMID 16906315, 7061426, 7150652, 8717435.
- ITP + mannose -> H+ + IDP + mannose-6-phosphate in the cytosol. HMR_4492 (EC 2.7.1.1), encoded by HKDC1 or HK1 or HK2. PMID 16906315, 7061426, 7150652, 8717435.
- glucosamine + ITP -> glucosamine-6-phosphate + H+ + IDP in the cytosol. HMR_4495 (EC 2.7.1.1), encoded by HKDC1 or HK1 or HK2. PMID 16906315, 7061426, 7150652, 8717435.
- ATP + thioredoxin -> dATP + H2O + oxidized thioredoxin in the cytosol. HMR_4611 (EC 1.17.4.1), encoded by (RRM2B and TXN2 and RRM1 and RRM2) or (RRM2B and TXN and RRM1 and RRM2). PMID 6121703, 8074691.
- dATP + glucose -> dADP + glucose-6-phosphate + H+ in the cytosol. HMR_4487 (EC 2.7.1.1), encoded by HKDC1 or HK1 or HK2. PMID 16906315, 7061426, 7150652, 8717435.
- dADP + H+ + PEP -> dATP + pyruvate in the cytosol. HMR_4421 (EC 2.7.1.40), encoded by PKM. PMID 1009117, 7154942.
- dATP + fructose -> dADP + fructose-6-phosphate + H+ in the cytosol. HMR_4489 (EC 2.7.1.1), encoded by HKDC1 or HK1 or HK2. PMID 16906315, 7061426, 7150652, 8717435.
- ADP + dADP <-> ATP + dAMP in the cytosol. HMR_4480 (EC 2.7.4.11, 2.7.4.3), encoded by AK2 or ACADVL or AK6 or ACOX3 or AK1 or ACADM or AK7 or AK3 or ACAD8 or AK9 or AK4 or ACAD9. PMID 11768308.
- dAMP + H2O -> deoxyadenosine + Pi in the cytosol. HMR_4632 (EC 3.1.3.5), encoded by NT5C2 or NT5C3A or NT5C or NT5E or NT5C3B or RBAK or NT5M. PMID 11690631, 17405878, 6284244, 7999131.
- ADP + dATP <-> ATP + dADP in the cytosol. HMR_4044 (EC 2.7.4.6), encoded by NME1-NME2 or NME3 or NME4 or NME7 or NME6 or NME1 or NME2. PMID 11768308.
- dATP + mannose -> dADP + H+ + mannose-6-phosphate in the cytosol. HMR_4493 (EC 2.7.1.1), encoded by HKDC1 or HK1 or HK2. PMID 16906315, 7061426, 7150652, 8717435.
- dATP + glucosamine -> dADP + glucosamine-6-phosphate + H+ in the cytosol. HMR_4496 (EC 2.7.1.1), encoded by HKDC1 or HK1 or HK2. PMID 16906315, 7061426, 7150652, 8717435.
- ADP + thioredoxin -> dADP + H2O + oxidized thioredoxin in the cytosol. HMR_4612 (EC 1.17.4.1), encoded by (RRM2B and TXN2 and RRM1 and RRM2) or (RRM2B and TXN and RRM1 and RRM2). PMID 6121703, 8074691.
- GTP + thioredoxin -> dGTP + H2O + oxidized thioredoxin in the cytosol. HMR_4614 (EC 1.17.4.1), encoded by (RRM2B and TXN2 and RRM1 and RRM2) or (RRM2B and TXN and RRM1 and RRM2). PMID 6121703, 8074691.
- ADP + dGTP <-> ATP + dGDP in the cytosol. HMR_4570 (EC 2.7.4.6), encoded by NME1-NME2 or NME3 or NME4 or NME7 or NME6 or NME1 or NME2. PMID 11768308, 2546816, 2832402.
- dGDP + H+ + PEP -> dGTP + pyruvate in the cytosol. HMR_4573 (EC 2.7.1.40), encoded by PKM. PMID 1009117, 7154942.
- GDP + thioredoxin -> dGDP + H2O + oxidized thioredoxin in the cytosol. HMR_4615 (EC 1.17.4.1), encoded by (RRM2B and TXN2 and RRM1 and RRM2) or (RRM2B and TXN and RRM1 and RRM2). PMID 6121703, 8074691.
- CTP + thioredoxin -> dCTP + H2O + oxidized thioredoxin in the cytosol. HMR_4617 (EC 1.17.4.1), encoded by (RRM2B and TXN2 and RRM1 and RRM2) or (RRM2B and TXN and RRM1 and RRM2). PMID 6121703, 8074691.
- thioredoxin + UTP -> dUTP + H2O + oxidized thioredoxin in the cytosol. HMR_4618 (EC 1.17.4.1), encoded by (RRM2B and TXN2 and RRM1 and RRM2) or (RRM2B and TXN and RRM1 and RRM2). PMID 6121703, 8074691.
- CDP + thioredoxin -> dCDP + H2O + oxidized thioredoxin in the cytosol. HMR_4619 (EC 1.17.4.1), encoded by (RRM2B and TXN2 and RRM1 and RRM2) or (RRM2B and TXN and RRM1 and RRM2). PMID 6121703, 8074691.
- thioredoxin + UDP -> dUDP + H2O + oxidized thioredoxin in the cytosol. HMR_4621 (EC 1.17.4.1), encoded by (RRM2B and TXN2 and RRM1 and RRM2) or (RRM2B and TXN and RRM1 and RRM2). PMID 6121703, 8074691.
- 5-phosphoribosyl-4-carboxy-5-aminoimidazole + H+ <-> AIR + CO2 in the cytosol. HMR_4804 (EC 4.1.1.21), encoded by PAICS. PMID 4772278.
- ATP + glutamine + H2O + N-formyl-GAR -> 5-phosphoribosylformylglycinamidine + ADP + glutamate + H+ + Pi in the cytosol. HMR_4808 (EC 6.3.5.3), encoded by PFAS. PMID 6722784.
- 5-phosphoribosylformylglycinamidine + ATP -> ADP + AIR + 2 H+ + Pi in the cytosol. HMR_4802 (EC 6.3.3.1), encoded by GART. PMID 4084560.
- 5-phosphoribosyl-4-carboxy-5-aminoimidazole + aspartate + ATP -> ADP + H+ + Pi + SAICAR in the cytosol. HMR_4810 (EC 6.3.2.6), encoded by PAICS. PMID 17224163.
- AICAR + fumarate <-> SAICAR in the cytosol. HMR_4812 (EC 4.3.2.2), encoded by TNRC6B or ADSL. PMID 1872474.
- 10-formyl-THF + AICAR <-> FAICAR + THF in the cytosol. HMR_4814 (EC 2.1.2.3), encoded by ATIC. PMID 11381136.
- GTP + uridine -> GDP + H+ + UMP in the cytosol. HMR_5301 (EC 2.7.1.48), encoded by UCK1 or UCK2 or UCKL1.
- H2O2 + urate <-> alloxan + 2 H+ + urea in the cytosol. HMR_6602 (EC 1.11.1.7), encoded by PRDX6. PMID 10600166.
- H2O2 + urate <-> alloxan + 2 H+ + urea in the extracellular. HMR_6603 (EC 1.11.1.7), encoded by PRDX6. PMID 10600166.
- ADP-ribose + H2O -> AMP + 2 H+ + ribose-5-phosphate in the cytosol. HMR_7144 (EC 3.6.1.13, 3.6.1.53), encoded by NUDT5 or ADPRM or NUDT9.
- ADP + GTP <-> ATP + GDP in the cytosol. HMR_4016 (EC 2.7.4.6), encoded by NME1-NME2 or NME3 or NME4 or NME7 or NME6 or NME1 or NME2. PMID 11768308.
- ADP + GTP <-> ATP + GDP in the mitochondria. HMR_4018 (EC 2.7.4.6), encoded by NME1-NME2 or NME3 or NME4 or NME7 or NME6 or NME1 or NME2. PMID 11768308.
- ADP + dATP -> ATP + dADP in the mitochondria. HMR_4420 (EC 2.7.4.6), encoded by NME1-NME2 or NME3 or NME4 or NME7 or NME6 or NME1 or NME2. PMID 11768308.
- ADP + dGTP -> ATP + dGDP in the mitochondria. HMR_4572 (EC 2.7.4.6), encoded by NME1-NME2 or NME3 or NME4 or NME7 or NME6 or NME1 or NME2. PMID 11768308, 2546816, 2832402.